A KEGG organism pathway
Organism: Corynebacterium glutamicum ATCC 13032 (Kyowa Hakko) (Prokaryotes > Bacteria > Actinomycetota > Corynebacterium)
Projected from a reference pathway through KEGG orthologs, so not all of it need apply to this organism.

Reaction sequence 1:
1. Decaprenol phosphate + UDP-N-acetyl-D-glucosamine => GlcNAc-pyrophosphoryldecaprenol. UDP-N-acetyl-D-glucosamine + Decaprenol phosphate <=> UMP + GlcNAc-pyrophosphoryldecaprenol (R12075, EC 2.7.8.35). Catalysed by UDP-GlcNAc:undecaprenyl-phosphate/decaprenyl-phosphate GlcNAc-1-phosphate transferase: Cgl1203.
2. GlcNAc-pyrophosphoryldecaprenol + dTDP-L-rhamnose => Rhamnosyl-N-acetyl-glucosaminyl-decaprenyl diphosphate. dTDP-L-rhamnose + GlcNAc-pyrophosphoryldecaprenol <=> dTDP + Rhamnosyl-N-acetyl-glucosaminyl-decaprenyl diphosphate (R12077, EC 2.4.1.289). Catalysed by N-acetylglucosaminyl-diphospho-decaprenol L-rhamnosyltransferase: Cgl0741.
3. Rhamnosyl-N-acetyl-glucosaminyl-decaprenyl diphosphate + UDP-alpha-D-galactofuranose => Glycolipid 3. UDP-alpha-D-galactofuranose + Rhamnosyl-N-acetyl-glucosaminyl-decaprenyl diphosphate <=> UDP + Glycolipid 3 (R12078, EC 2.4.1.287). Catalysed by rhamnopyranosyl-N-acetylglucosaminyl-diphospho-decaprenol beta-1,3/1,4-galactofuranosyltransferase: Cgl0198.
4. Glycolipid 3 => Glycolipid 4. UDP-alpha-D-galactofuranose + Glycolipid 3 <=> UDP + Glycolipid 4 (R12079, EC 2.4.1.287). Catalysed by rhamnopyranosyl-N-acetylglucosaminyl-diphospho-decaprenol beta-1,3/1,4-galactofuranosyltransferase: Cgl0198.
5. Glycolipid 4 => Glycolipid 5. UDP-alpha-D-galactofuranose + Glycolipid 4 <=> UDP + Glycolipid 5 (R12080, EC 2.4.1.288). Catalysed by galactofuranosylgalactofuranosylrhamnosyl-N-acetylglucosaminyl-diphospho-decaprenol beta-1,5/1,6-galactofuranosyltransferase: Cgl2882.

Further reactions:
* AGP + Trehalose monomycolate => mAGP. Trehalose monomycolate + AGP <=> alpha,alpha-Trehalose + mAGP (R13278, EC 2.3.1.-). Catalysed by diacylglycerol O-acyltransferase / trehalose O-mycolyltransferase / mycolyltransferase Ag85: Cgl2878.

Other genes on the map:
* Cgl0188: galactan 5-O-arabinofuranosyltransferase [K13686; EC 2.4.2.46]
* Cgl2879: arabinofuranosyltransferase [K13687; EC 2.4.2.-]
* Cgl1897: arabinofuranan 3-O-arabinosyltransferase [K16647; EC 2.4.2.47]
* Cgl2855: arabinofuranan 3-O-arabinosyltransferase [K16648; EC 2.4.2.-]
* Cgl0568: D-galactosaminyltransferase [K22902]
* Cgl0740: cell wall biosynthesis protein [K27775]

The pathway described above: Arabinogalactan biosynthesis - Mycobacterium - Corynebacterium glutamicum ATCC 13032 (Kyowa Hakko)
KEGG pathway cgl00572
Class: Metabolism > Glycan biosynthesis and metabolism

Just like lipoarabinomannan (map00571), arabinogalactan (AG) is a major heteropolysaccharide found on the mycobacterium cell wall. AG consists of a linear galactan chain of galactofuranosyl (Galf) residues covalently connected to peptidoglycan (PG), with branches of three similar arabinan chains comprising arabinofuranosyl (Araf) residues. The non-reducing ends of arabinans are often covalently attached to the long fatty acids of mycolic acids. Thus, the covalently linked network of PG and mycolylated AG, termed the mycolyl-arabinogalactan-peptidoglycan (mAGP) complex, forms an exceptionally robust cell wall and provides a permeability barrier to antibiotics.

Modules complete in this genome:
* Galactofuranan biosynthesis, decaprenyl phosphate + UDP-GlcNAc (+ dTDP-Rha/UDP-Galf) => GL-5 (M00888)
